Cardiolipin Biosynthesis CL(i-12:0/i-13:0/i-14:0/a-17:0) (SMP0051533, PW052441)

Organism: Homo sapiens
Category: Disease

Summary
Cardiolipin (CL) is an important component of the inner mitochondrial membrane where it constitutes about 20% of the total lipid composition. It is essential for the optimal function of numerous enzymes that are involved in mitochondrial energy metabolism. (Wikipedia) Cardiolipin biosynthesis occurs mainly in the mitochondria, but there also exists an alternative synthesis route for CDP-diacylglycerol that takes place in the endoplasmic reticulum. This second route may supplement this pathway. All membrane-localized enzymes are coloured dark green in the image. First, dihydroxyacetone phosphate (or glycerone phosphate) from glycolysis is used by the cytosolic enzyme glycerol-3-phosphate dehydrogenase [NAD(+)] to synthesize sn-glycerol 3-phosphate. Second, the mitochondrial outer membrane enzyme glycerol-3-phosphate acyltransferase esterifies an acyl-group to the sn-1 position of sn-glycerol 3-phosphate to form 1-acyl-sn-glycerol 3-phosphate (lysophosphatidic acid or LPA). Third, the enzyme 1-acyl-sn-glycerol-3-phosphate acyltransferase converts LPA into phosphatidic acid (PA or 1,2-diacyl-sn-glycerol 3-phosphate) by esterifying an acyl-group to the sn-2 position of the glycerol backbone. PA is then transferred to the inner mitochondrial membrane to continue cardiolipin synthesis. Fourth, magnesium-dependent phosphatidate cytidylyltransferase catalyzes the conversion of PA into CDP-diacylglycerol. Fifth, CDP-diacylglycerol--glycerol-3-phosphate 3-phosphatidyltransferase synthesizes phosphatidylglycerophosphate (PGP). Sixth, phosphatidylglycerophosphatase and protein-tyrosine phosphatase dephosphorylates PGP to form phosphatidylglycerol (PG). Last, cardiolipin synthase catalyzes the synthesis of cardiolipin by transferring a phosphatidyl group from a second CDP-diacylglycerol to PG. It requires a divalent metal cation cofactor. Newly synthesized cardiolipins undergo remodeling, a process carried out by the enzyme tafazzin. A mutated tafazzin gene disrupts this post-synthetic remodeling and causes Barth syndrome (BTHS), an X-linked human disease (PMID: 16973164). BTHS patients seem to lack acyl specificity and consequently, many potential cardiolipin species can exist (PMID: 16226238).

Proteins
Phosphatidate cytidylyltransferase 2 (CDS2, O95674); Cardiolipin synthase (CRLS1, Q9UJA2); CDP-diacylglycerol--glycerol-3-phosphate 3-phosphatidyltransferase, mitochondrial (PGS1, Q32NB8); Glycerol-3-phosphate acyltransferase 1, mitochondrial (GPAM, Q9HCL2); Glycerol-3-phosphate dehydrogenase [NAD(+)], cytoplasmic (GPD1, P21695); Phosphatidylglycerophosphatase and protein-tyrosine phosphatase 1 (PTPMT1, Q8WUK0); 1-acyl-sn-glycerol-3-phosphate acyltransferase epsilon (AGPAT5, Q9NUQ2)

Metabolites
CDP-DG(i-12:0/i-13:0); CDP-DG(i-14:0/a-17:0); CL(i-12:0/i-13:0/i-14:0/a-17:0); Coenzyme A; Cytidine monophosphate; Cytidine triphosphate; Dihydroxyacetone phosphate; Glycerol 3-phosphate; Hydrogen Ion; Isododecanoyl-CoA; Isotridecanoyl-CoA; LPA(i-12:0/0:0); NAD; NADH; PA(i-12:0/i-13:0); PG(i-12:0/i-13:0); PGP(i-12:0/i-13:0); Phosphate; Pyrophosphate; Water

Steps
1. NADH + Dihydroxyacetone phosphate + Hydrogen Ion => NAD + Glycerol 3-phosphate; catalysed by Glycerol-3-phosphate dehydrogenase [NAD(+)], cytoplasmic (GPD1)
2. Isododecanoyl-CoA + Glycerol 3-phosphate => Coenzyme A + LPA(i-12:0/0:0); catalysed by Glycerol-3-phosphate acyltransferase 1, mitochondrial (GPAM)
3. LPA(i-12:0/0:0) + Isotridecanoyl-CoA => PA(i-12:0/i-13:0) + Coenzyme A; catalysed by 1-acyl-sn-glycerol-3-phosphate acyltransferase epsilon (AGPAT5)
4. PA(i-12:0/i-13:0) + Cytidine triphosphate => Pyrophosphate + CDP-DG(i-12:0/i-13:0); catalysed by Phosphatidate cytidylyltransferase 2 (CDS2); EC 2.7.7.41
5. CDP-DG(i-12:0/i-13:0) + Glycerol 3-phosphate => Cytidine monophosphate + PGP(i-12:0/i-13:0); catalysed by CDP-diacylglycerol--glycerol-3-phosphate 3-phosphatidyltransferase, mitochondrial (PGS1); EC 2.7.8.5
6. Water + PGP(i-12:0/i-13:0) => PG(i-12:0/i-13:0) + Phosphate; catalysed by Phosphatidylglycerophosphatase and protein-tyrosine phosphatase 1 (PTPMT1)
7. PG(i-12:0/i-13:0) + CDP-DG(i-14:0/a-17:0) => Cytidine monophosphate + CL(i-12:0/i-13:0/i-14:0/a-17:0); catalysed by Cardiolipin synthase (CRLS1)

Linked pathways
Glycolysis via Dihydroxyacetone phosphate

References
PMID 16678169, PMID 21173190, PMID 22409430, PMID 18238778, PMID 16460752, PMID 24549054, PMID 7772607, PMID 14702039, PMID 17974005